Polyunsaturated fatty acid biosynthesis in Arabidopsis thaliana
Subsystem of AraGEM (desmondlun/MOST), a genome-scale metabolic model of Arabidopsis thaliana. It holds 28 reactions and 18 genes.

1. 3-oxoacyl-(acyl-carrier protein) reductase, chloroplast / 3-ketoacyl-acyl carrier protein reductase, EC 1.1.1.100
   3-Oxostearoyl-CoA + NADPH + H+_c => 3-Hydroxyoctadecanoyl-CoA + NADP+  (cytosol)
   Genes: AT1G24360 or AT1G63380 or AT3G03980 or AT3G04000 or AT4G13180

2. PAS2 (PASTICCINO 2), EC 4.2.1.-
   3-Hydroxyoctadecanoyl-CoA => (2E)-Octadecenoyl-CoA + H2O_c  (cytosol)
   Genes: PAS2

3. acyl-CoA thioesterase family protein, EC 3.1.2.2
   Stearoyl-CoA + H2O_c => CoA_c + Octadecanoic acid  (cytosol)
   Genes: AT1G01710

4. acyl-CoA thioesterase family protein, EC 3.1.2.2
   Eicosanoyl-CoA + H2O_c => CoA_c + Icosanoic acid  (cytosol)
   Genes: AT1G01710

5. acyl-CoA thioesterase family protein, EC 3.1.2.2
   Oleoyl-CoA + H2O_c => CoA_c + (9Z)-Octadecenoic acid  (cytosol)
   Genes: AT1G01710

6. acyl-CoA thioesterase family protein, EC 3.1.2.2
   Linoleoyl-CoA + H2O_c => CoA_c + Linoleate  (cytosol)
   Genes: AT1G01710

7. acyl-CoA thioesterase family protein, EC 3.1.2.2
   (9Z,12Z,15Z)-Octadecatrienoyl-CoA + H2O_c => CoA_c + (9Z,12Z,15Z)-Octadecatrienoic acid  (cytosol)
   Genes: AT1G01710

8. acyl-CoA thioesterase family protein, EC 3.1.2.2
   (5Z,8Z,11Z,14Z,17Z)-Icosapentaenoyl-CoA + H2O_c => CoA_c + (5Z,8Z,11Z,14Z,17Z)-Icosapentaenoic acid  (cytosol)
   Genes: AT1G01710

9. acyl-CoA thioesterase family protein, EC 3.1.2.2
   (4Z,7Z,10Z,13Z,16Z,19Z)-Docosahexaenoyl-CoA + H2O_c => CoA_c + (4Z,7Z,10Z,13Z,16Z,19Z)-Docosahexaenoic acid  (cytosol)
   Genes: AT1G01710

10. acyl-CoA thioesterase family protein, EC 3.1.2.2
   gamma-Linolenoyl-CoA + H2O_c => CoA_c + (6Z,9Z,12Z)-Octadecatrienoic acid  (cytosol)
   Genes: AT1G01710

11. acyl-CoA thioesterase family protein, EC 3.1.2.2
   8,11,14-Eicosatrienoyl-CoA + H2O_c => CoA_c + (8Z,11Z,14Z)-Icosatrienoic acid  (cytosol)
   Genes: AT1G01710

12. acyl-CoA thioesterase family protein, EC 3.1.2.2
   Arachidonyl-CoA + H2O_c => CoA_c + (5Z,8Z,11Z,14Z)-Icosatetraenoic acid  (cytosol)
   Genes: AT1G01710

13. acyl-CoA thioesterase family protein, EC 3.1.2.-
   Docosanoyl-CoA + H2O_c => CoA_c + Docosanoic acid  (cytosol)
   Genes: AT4G00520

14. acyl-CoA thioesterase family protein, EC 3.1.2.-
   Tetracosanoyl-CoA + H2O_c => CoA_c + Tetracosanoic acid  (cytosol)
   Genes: AT4G00520

15. acyl-CoA thioesterase family protein, EC 3.1.2.-
   Icosenoyl-CoA + H2O_c => CoA_c + Icosenoic acid  (cytosol)
   Genes: AT4G00520

16. acyl-CoA thioesterase family protein, EC 3.1.2.-
   Docosenoyl-CoA + H2O_c => CoA_c + (13Z)-Docosenoic acid  (cytosol)
   Genes: AT4G00520

17. acyl-CoA thioesterase family protein, EC 3.1.2.-
   Tetracosenoyl-CoA + H2O_c => CoA_c + (15Z)-Tetracosenoic acid  (cytosol)
   Genes: AT4G00520

18. acyl-CoA thioesterase family protein, EC 3.1.2.-
   (7Z,10Z,13Z,16Z,19Z)-Docosapentaenoyl-CoA + H2O_c => CoA_c + (7Z,10Z,13Z,16Z,19Z)-Docosa-7,10,13,16,19-pentaenoic acid  (cytosol)
   Genes: AT4G00520

19. acyl-CoA thioesterase family protein, EC 3.1.2.-
   (11Z,14Z)-Icosadienoyl-CoA + H2O_c => CoA_c + Icosadienoic acid  (cytosol)
   Genes: AT4G00520

20. acyl-CoA thioesterase family protein, EC 3.1.2.-
   (7Z,10Z,13Z,16Z)-Docosatetraenoyl-CoA + H2O_c => CoA_c + 7,10,13,16-Docosatetraenoic acid  (cytosol)
   Genes: AT4G00520

21. acyl-CoA thioesterase family protein, EC 3.1.2.-
   (11Z,14Z,17Z)-Icosatrienoyl-CoA + H2O_c => CoA_c + Icosatrienoic acid  (cytosol)
   Genes: AT4G00520

22. acyl-CoA thioesterase family protein, EC 3.1.2.-
   (13Z,16Z)-Docosadi-13,16-enoyl-CoA + H2O_c => CoA_c + 13,16-Docosadienoic acid  (cytosol)
   Genes: AT4G00520

23. ATTSC13/CER10/ECR/TSC13 (ENOYL-COA REDUCTASE); 3-oxo-5-alpha-steroid 4-dehydrogenase/ fatty acid elongase/ trans-2-enoyl-CoA reductase (NADPH), EC 1.3.1.-
   (2E)-Octadecenoyl-CoA + NADPH + H+_c => Stearoyl-CoA + NADP+  (cytosol)
   Genes: CER10

24. 3-oxoacyl-(acyl-carrier protein) reductase, chloroplast / 3-ketoacyl-acyl carrier protein reductase, EC 1.1.1.100
   3-Oxostearoyl-[acp] + NADPH + H+_c => 3-Hydroxyoctadecanoyl-[acp] + NADP+  (cytosol)
   Genes: AT1G24360 or AT1G63380 or AT3G03980 or AT3G04000 or AT4G13180

25. beta-hydroxyacyl-ACP dehydratase, putative, EC 4.2.1.-
   3-Hydroxyoctadecanoyl-[acp] => (2E)-Octadecenoyl-[acp] + H2O_c  (cytosol)
   Genes: AT2G22230 or AT5G10160 or PAS2

26. MOD1 (MOSAIC DEATH 1); enoyl-[acyl-carrier-protein] reductase (NADH)/ oxidoreductase, EC 1.3.1.-
   (2E)-Octadecenoyl-[acp] + NADH + H+_c <=> Octadecanoyl-[acyl-carrier protein] + NAD+  (cytosol)
   Genes: MOD1 or CER10

27. ACX3 (ACYL-COA OXIDASE 3); acyl-CoA oxidase, EC 1.3.3.6
   (6Z,9Z,12Z,15Z,18Z,21Z)-Tetracosahexaenoyl-CoA + FAD => (2E,6Z,9Z,12Z,15Z,18Z,21Z)-Tetracosahepta-2,6,9,12,15,18,21-enoyl-CoA + FADH2  (cytosol)
   Genes: ACX3 or ACX6 or ACX5 or ACX4 or ACX1 or ACX2

28. ACX3 (ACYL-COA OXIDASE 3); acyl-CoA oxidase, EC 1.3.3.6
   (6Z,9Z,12Z,15Z,18Z)-Tetracosapentaenoyl-CoA + FAD => (2E,6Z,9Z,12Z,15Z,18Z)-Tetracosahexa-2,6,9,12,15,18-enoyl-CoA + FADH2  (cytosol)
   Genes: ACX3 or ACX6 or ACX5 or ACX4 or ACX1 or ACX2